Glycerophospholipid metabolism in Parabacteroides goldsteinii dnLKV18
Subsystem of AGORA2 Parabacteroides goldsteinii dnLKV18, a genome-scale metabolic model of Parabacteroides goldsteinii dnLKV18, version 2.01. It holds 152 reactions and 18 genes.
Reactions are grouped by the subsystem they have in other AGORA2 strains.

reaction | equation | compartment | EC | gene rule | PMID
AGPAT120: 1-tetradecanoyl-sn-glycerol 3-phosphate O-acyltransferase (n-C12:0) | 1-acyl-sn-glycerol 3-phosphate(2-) + Dodecanoyl-ACP (n-C12:0ACP) -> acyl carrier protein + 1,2-didodecanoyl-sn-glycerol 3-phosphate | cytoplasm | 2.3.1.51 | g.31352.CDS.3368 or g.31352.CDS.5074 | -
2MBCOATA: 2-methylbutanoyl-CoA[acyl-carrier-protein] transferase | 2-methylbutanoyl-CoA(4-) + acyl carrier protein <-> 2-methylbutanoyl-ACP,2-methylbutyryl-ACP + CoA | cytoplasm | 2.3.1.180 | g.31352.CDS.2673 | -
AIHPDCOATA: 14-methyl-hexa-decanoyl-ACP[acyl-carrier-protein] transferase | 14-methyl-hexa-decanoyl-ACP + CoA <-> acyl carrier protein + fa12coa,Anteiso-C17:0 CoA Anteisoheptadecanoyl-CoA | cytoplasm | 2.3.1.180 | g.31352.CDS.2673 | -
AIPDCOATA: 12-methyl-tetra-decanoyl-ACP[acyl-carrier-protein] transferase | 12-methyl-tetra-decanoyl-ACP + CoA <-> acyl carrier protein + fa4coa,Anteiso-C15:0 CoA Anteisopentadecanoyl-CoA | cytoplasm | 2.3.1.180 | g.31352.CDS.2673 | -
IBCOATA: 2-methylpropionyl-CoA[acyl-carrier-protein] transferase | acyl carrier protein + isobutyryl-CoA(4-) <-> 2-methylpropionyl-ACP,isobutyryl-ACP + CoA | cytoplasm | 2.3.1.180 | g.31352.CDS.2673 | -
IHDCOATA: 14-methyl-pentadecanoyl-ACP[acyl-carrier-protein] transferase | 14-methyl-pentadecanoyl-ACP + CoA <-> acyl carrier protein + fa6coa,Iso-C16:0 CoA Isohexadecanoyl-CoA | cytoplasm | 2.3.1.180 | g.31352.CDS.2673 | -
IHPDCOATA: 15-methyl-hexa-decanoyl-ACP[acyl-carrier-protein] transferase | 15-methyl-hexa-decanoyl-ACP + CoA <-> acyl carrier protein + fa11coa, Iso-C17:0 CoA Isoheptadecanoyl-CoA | cytoplasm | 2.3.1.180 | g.31352.CDS.2673 | -
IPDCOATA: 13-methyl-tetra-decanoyl-ACP[acyl-carrier-protein] transferase | 13-methyl-tetra-decanoyl-ACP + CoA <-> acyl carrier protein + fa3coa,Iso-C15:0 CoA Isopentadecanoyl-CoA | cytoplasm | 2.3.1.180 | g.31352.CDS.2673 | -
ITDCOATA: 12-methyl-tridecanoyl-ACP[acyl-carrier-protein] transferase | 12-methyl-tridecanoyl-ACP + CoA <-> acyl carrier protein + fa1coa,Iso-C14:0 CoA Isotetradecanoyl-CoA | cytoplasm | 2.3.1.180 | g.31352.CDS.2673 | -
IVCOATA: 3-methylbutanoyl-CoA[acyl-carrier-protein] transferase | acyl carrier protein + Isovaleryl-CoA <-> 3-methylbutanoyl-ACP,isovaleryl-ACP + CoA | cytoplasm | 2.3.1.180 | g.31352.CDS.2673 | -
PMTCOATA: hexadecanoyl-ACP[acyl-carrier-protein] transferase | CoA + Palmitoyl-ACP (n-C16:0ACP) <-> acyl carrier protein + Palmitoyl-CoA (n-C16:0CoA) | cytoplasm | 2.3.1.180 | g.31352.CDS.2673 | -
STCOATA: stearyl-ACP[acyl-carrier-protein] transferase | CoA + Octadecanoyl-ACP (n-C18:0ACP) <-> acyl carrier protein + Stearoyl-CoA (n-C18:0CoA) | cytoplasm | 2.3.1.180 | g.31352.CDS.2673 | -
TDCOATA: tetradecanoyl-ACP[acyl-carrier-protein] transferase | CoA + Myristoyl-ACP (n-C14:0ACP) <-> acyl carrier protein + Tetradecanoyl-CoA (n-C14:0CoA) | cytoplasm | 2.3.1.180 | g.31352.CDS.2673 | -
ACOAAGPAT140: myristoyl-1-acylglycerol-3-phosphate O-acyltransferase | 1-tetradecanoyl-sn-glycerol 3-phosphate + Tetradecanoyl-CoA (n-C14:0CoA) -> CoA + 1,2-ditetradecanoyl-sn-glycerol 3-phosphate | cytoplasm | 2.3.1.51 | g.31352.CDS.3368 or g.31352.CDS.5074 | -
DASYN140: CDP-diacylglycerol synthetase (n-C14:0) | CTP + H+ + 1,2-ditetradecanoyl-sn-glycerol 3-phosphate -> CDP-1,2-ditetradecanoylglycerol + Diphosphate | cytoplasm | 2.7.7.41 | g.31352.CDS.2729 | -
PSSA140: Phosphatidylserine syntase (n-C14:0) | CDP-1,2-ditetradecanoylglycerol + L-serine -> CMP + H+ + phosphatidylserine (ditetradecanoyl, n-C14:0) | cytoplasm | 2.7.8.8 | g.31352.CDS.4459 | -
PSD140: Phosphatidylserine decarboxylase (n-C14:0) | H+ + phosphatidylserine (ditetradecanoyl, n-C14:0) -> CO2 + phosphatidylethanolamine (ditetradecanoyl, n-C14:0) | cytoplasm | 4.1.1.65 | g.31352.CDS.4178 | -
ACOAAGPAT180: stearoyl-1-acylglycerol-3-phosphate O-acyltransferase | 1-octadecanoyl-sn-glycerol 3-phosphate + Stearoyl-CoA (n-C18:0CoA) -> CoA + 1,2-dioctadecanoyl-sn-glycerol 3-phosphate | cytoplasm | 2.3.1.51 | g.31352.CDS.5074 or g.31352.CDS.3368 | -
DASYN180: CDP-diacylglycerol synthetase (n-C18:0) | CTP + H+ + 1,2-dioctadecanoyl-sn-glycerol 3-phosphate -> CDP-1,2-dioctadecanoylglycerol + Diphosphate | cytoplasm | 2.7.7.41 | g.31352.CDS.2729 | -
PGSA180: Phosphatidylglycerol synthase (n-C18:0) | CDP-1,2-dioctadecanoylglycerol + Glycerol 3-phosphate -> CMP + H+ + Phosphatidylglycerophosphate (dioctadecanoyl, n-C18:0) | cytoplasm | 2.7.8.5 | - | -
PGPP180: phosphatidylglycerol phosphate phosphatase (n-C18:0) | H2O + Phosphatidylglycerophosphate (dioctadecanoyl, n-C18:0) -> Phosphatidylglycerol (dioctadecanoyl, n-C18:0) + phosphate | cytoplasm | 3.1.3.27 | - | -
CLPNS180: stearoyl-cardiolipin synthase | 2 Phosphatidylglycerol (dioctadecanoyl, n-C18:0) <-> cardiolipin (tetraoctadecanoyl, n-C18:0) + Glycerol | cytoplasm | 2.7.8.- | g.31352.CDS.4357 | -
CLPNS140: myristoyl-cardiolipin synthase | 2 Phosphatidylglycerol (ditetradecanoyl, n-C14:0) <-> cardiolipin (tetratetradecanoyl, n-C14:0) + Glycerol | cytoplasm | 2.7.8.- | g.31352.CDS.4357 | -
CLPNS160: palmitoyl-cardiolipin synthase | 2 Phosphatidylglycerol (dihexadecanoyl, n-C16:0) <-> cardiolipin (tetrahexadecanoyl, n-C16:0) + Glycerol | cytoplasm | 2.7.8.- | g.31352.CDS.4357 | -
CLPNSAI15: anteisopentadecanoyl-cardiolipin synthase | 2 Phosphatidylglycerol (12-methyl-tetradecanoyl, anteiso-C15) <-> cardiolipin (12-methyl-tetradecanoyl, anteiso-C15) + Glycerol | cytoplasm | 2.7.8.- | g.31352.CDS.4357 | -
CLPNSAI17: anteisoheptadecanoyl-cardiolipin synthase | 2 Phosphatidylglycerol (14-methyl-hexadecanoyl, anteiso-C17) <-> cardiolipin (14-methyl-hexadecanoyl, anteiso-C17) + Glycerol | cytoplasm | 2.7.8.- | g.31352.CDS.4357 | -
CLPNSI14: isotetradecanoyl-cardiolipin synthase | 2 Phosphatidylglycerol (12-methyltridecanoyl, iso-C14) <-> cardiolipin (12-methyl-tridecanoyl, iso-C14) + Glycerol | cytoplasm | 2.7.8.- | g.31352.CDS.4357 | -
CLPNSI15: isopentadecanoyl-cardiolipin synthase | 2 Phosphatidylglycerol (13-methyltetradecanoyl, iso-C15) <-> cardiolipin (13-methyl-tetradecanoyl, iso-C15) + Glycerol | cytoplasm | 2.7.8.- | g.31352.CDS.4357 | -
CLPNSI16: isohexadecanoyl-cardiolipin synthase | 2 Phosphatidylglycerol (14-methylpentadecanoyl, iso-C16) <-> cardiolipin (14-methyl-pentadecanoyl, iso-C16) + Glycerol | cytoplasm | 2.7.8.- | g.31352.CDS.4357 | -
CLPNSI17: isoheptadecanoyl-cardiolipin synthase | 2 Phosphatidylglycerol (15-methyl-hexadecanoyl, iso-C17) <-> cardiolipin (15-methyl-hexadecanoyl, iso-C17) + Glycerol | cytoplasm | 2.7.8.- | g.31352.CDS.4357 | -
GLYK: Glycerol Kinase | ATP + Glycerol -> ADP + Glycerol 3-phosphate + H+ | cytoplasm | 2.7.1.30 | g.31352.CDS.1260 | -
G3PAT180: glycerol-3-phosphate acyltransferase (C18:0) | Glycerol 3-phosphate + Octadecanoyl-ACP (n-C18:0ACP) -> 1-octadecanoyl-sn-glycerol 3-phosphate + acyl carrier protein | cytoplasm | 2.3.1.15 | - | -
AGPAT180: 1-octadecanoyl-sn-glycerol 3-phosphate O-acyltransferase (n-C18:0) | 1-octadecanoyl-sn-glycerol 3-phosphate + Octadecanoyl-ACP (n-C18:0ACP) -> acyl carrier protein + 1,2-dioctadecanoyl-sn-glycerol 3-phosphate | cytoplasm | 2.3.1.51 | g.31352.CDS.3368 or g.31352.CDS.5074 | -
LPLIPAL1A180: Lysophospholipase L1 (2-acylglycerophosphotidate, n-C18:0) | 1-octadecanoyl-sn-glycerol 3-phosphate + H2O -> Glycerol 3-phosphate + H+ + octadecanoate (n-C18:0) | cytoplasm | 3.1.1.5 | g.31352.CDS.5422 | -
G3PATAI17: anteisoheptadecanoyl-glycerol-3-phosphate O-acyltransferase | fa12coa,Anteiso-C17:0 CoA Anteisoheptadecanoyl-CoA + Glycerol 3-phosphate -> 1-anteisoheptadecanoyl-sn-glycerol 3-phosphate (14-methyl-hexadecanoyl, anteiso-C17) + CoA | cytoplasm | 2.3.1.15 | - | -
ACOAAGPATAI17: anteisoheptadecanoyl-1-acylglycerol-3-phosphate O-acyltransferase | 1-anteisoheptadecanoyl-sn-glycerol 3-phosphate (14-methyl-hexadecanoyl, anteiso-C17) + fa12coa,Anteiso-C17:0 CoA Anteisoheptadecanoyl-CoA -> CoA + 1,2-dianteisoheptadecanoyl-sn-glycerol 3-phosphate (14-methyl-hexadecanoyl, anteiso-C17) | cytoplasm | 2.3.1.51 | g.31352.CDS.5074 or g.31352.CDS.3368 | -
DASYNAI17: anteisoheptadecanoyl-phosphatidate cytidylyltransferase | CTP + H+ + 1,2-dianteisoheptadecanoyl-sn-glycerol 3-phosphate (14-methyl-hexadecanoyl, anteiso-C17) -> CDP-1,2-dianteisoheptadecanoylglycerol (14-methyl-hexadecanoyl, anteiso-C17) + Diphosphate | cytoplasm | 2.7.7.41 | g.31352.CDS.2729 | -
PGSAAI17: anteisoheptadecanoyl-CDPdiacylglycerolsn-glycerol-3-phosphate 3-phosphatidyltransferase | CDP-1,2-dianteisoheptadecanoylglycerol (14-methyl-hexadecanoyl, anteiso-C17) + Glycerol 3-phosphate -> CMP + H+ + Phosphatidylglycerophosphate (14-methyl-hexadecanoyl, anteiso-C17) | cytoplasm | 2.7.8.5 | - | -
PGPPAI17: anteisoheptadecanoyl-Phosphatidylglycerophosphate phosphohydrolase | H2O + Phosphatidylglycerophosphate (14-methyl-hexadecanoyl, anteiso-C17) -> Phosphatidylglycerol (14-methyl-hexadecanoyl, anteiso-C17) + phosphate | cytoplasm | 3.1.3.27 | - | -
PSSAAI17: anteisoheptadecanoyl-CDPdiacylglycerol-serine O-phosphatidyltransferase | CDP-1,2-dianteisoheptadecanoylglycerol (14-methyl-hexadecanoyl, anteiso-C17) + L-serine -> CMP + H+ + Phosphatidylserine (14-methyl-hexadecanoyl, anteiso-C17) | cytoplasm | 2.7.8.8 | g.31352.CDS.4459 | -
PSDAI17: anteisoheptadecanoyl-phosphatidylserine decarboxylase | H+ + Phosphatidylserine (14-methyl-hexadecanoyl, anteiso-C17) -> CO2 + Phosphatidylethanolamine (14-methyl-hexadecanoyl, anteiso-C17) | cytoplasm | 4.1.1.65 | g.31352.CDS.4178 | -
G3PATI17: isoheptadecanoyl-glycerol-3-phosphate O-acyltransferase | Glycerol 3-phosphate + fa11coa, Iso-C17:0 CoA Isoheptadecanoyl-CoA -> 1-isoheptadecanoyl-sn-glycerol 3-phosphate (15-methyl-hexadecanoyl, iso-C17) + CoA | cytoplasm | 2.3.1.15 | - | -
ACOAAGPATI17: isoheptadecanoyl-1-acylglycerol-3-phosphate O-acyltransferase | 1-isoheptadecanoyl-sn-glycerol 3-phosphate (15-methyl-hexadecanoyl, iso-C17) + fa11coa, Iso-C17:0 CoA Isoheptadecanoyl-CoA -> CoA + 1,2-diisoheptadecanoyl-sn-glycerol 3-phosphate (15-methyl-hexadecanoyl, iso-C17) | cytoplasm | 2.3.1.51 | g.31352.CDS.5074 or g.31352.CDS.3368 | -
DASYNI17: isoheptadecanoyl-phosphatidate cytidylyltransferase | CTP + H+ + 1,2-diisoheptadecanoyl-sn-glycerol 3-phosphate (15-methyl-hexadecanoyl, iso-C17) -> CDP-1,2-diisoheptadecanoylglycerol (15-methyl-hexadecanoyl, iso-C17) + Diphosphate | cytoplasm | 2.7.7.41 | g.31352.CDS.2729 | -
PGSAI17: isoheptadecanoyl-CDPdiacylglycerolsn-glycerol-3-phosphate 3-phosphatidyltransferase | CDP-1,2-diisoheptadecanoylglycerol (15-methyl-hexadecanoyl, iso-C17) + Glycerol 3-phosphate -> CMP + H+ + Phosphatidylglycerophosphate (15-methyl-hexadecanoyl, iso-C17) | cytoplasm | 2.7.8.5 | - | -
PGPPI17: isoheptadecanoyl-Phosphatidylglycerophosphate phosphohydrolase | H2O + Phosphatidylglycerophosphate (15-methyl-hexadecanoyl, iso-C17) -> Phosphatidylglycerol (15-methyl-hexadecanoyl, iso-C17) + phosphate | cytoplasm | 3.1.3.27 | - | -
PSSAI17: isoheptadecanoyl-CDPdiacylglycerol-serine O-phosphatidyltransferase | CDP-1,2-diisoheptadecanoylglycerol (15-methyl-hexadecanoyl, iso-C17) + L-serine -> CMP + H+ + Phosphatidylserine (15-methyl-hexadecanoyl, iso-C17) | cytoplasm | 2.7.8.8 | g.31352.CDS.4459 | -
PSDI17: isoheptadecanoyl-phosphatidylserine decarboxylase | H+ + Phosphatidylserine (15-methyl-hexadecanoyl, iso-C17) -> CO2 + Phosphatidylethanolamine (15-methyl-hexadecanoyl, iso-C17) | cytoplasm | 4.1.1.65 | g.31352.CDS.4178 | -
G3PCT: glycerol-3-phosphate cytidylyltransferase | CTP + Glycerol 3-phosphate + H+ -> CDPglycerol + Diphosphate | cytoplasm | 2.7.7.39 | g.31352.CDS.1996 | -
G3PD1: Glycerol-3-Phosphate Dehydrogenase (NAD) | Glycerol 3-phosphate + NAD+ <-> Dihydroxyacetone phosphate + H+ + NADH | cytoplasm | 1.1.1.94 | g.31352.CDS.4098 or g.31352.CDS.4098 | -
ALKP: Alkaline Phosphatase | Dihydroxyacetone phosphate + H2O -> glycerone + phosphate | cytoplasm | 3.1.3.1 | g.31352.CDS.2804 or g.31352.CDS.1348 | -
DHAK: dihydroxyacetone kinase | ATP + glycerone -> ADP + Dihydroxyacetone phosphate + H+ | cytoplasm | 2.7.1.29 | g.31352.CDS.163 or g.31352.CDS.311 | -
G3PD2: glycerol-3-phosphate dehydrogenase (NADP) | Glycerol 3-phosphate + NADP+ -> Dihydroxyacetone phosphate + H+ + NADPH | cytoplasm | 1.1.1.94 | g.31352.CDS.4098 or g.31352.CDS.4098 | -
PSSA180: Phosphatidylserine syntase (n-C18:0) | CDP-1,2-dioctadecanoylglycerol + L-serine -> CMP + H+ + phosphatidylserine (dioctadecanoyl, n-C18:0) | cytoplasm | 2.7.8.8 | g.31352.CDS.4459 | -
PSD180: Phosphatidylserine decarboxylase (n-C18:0) | H+ + phosphatidylserine (dioctadecanoyl, n-C18:0) -> CO2 + phosphatidylethanolamine (dioctadecanoyl, n-C18:0) | cytoplasm | 4.1.1.65 | g.31352.CDS.4178 | -
ACOAAGPAT160: palmitoyl-1-acylglycerol-3-phosphate O-acyltransferase | 1-hexadecanoyl-sn-glycerol 3-phosphate + Palmitoyl-CoA (n-C16:0CoA) -> CoA + 1,2-dihexadecanoyl-sn-glycerol 3-phosphate | cytoplasm | 2.3.1.51 | g.31352.CDS.5074 or g.31352.CDS.3368 | -
DASYN160: CDP-diacylglycerol synthetase (n-C16:0) | CTP + H+ + 1,2-dihexadecanoyl-sn-glycerol 3-phosphate -> CDP-1,2-dihexadecanoylglycerol + Diphosphate | cytoplasm | 2.7.7.41 | g.31352.CDS.2729 | -
PSSA160: Phosphatidylserine syntase (n-C16:0) | CDP-1,2-dihexadecanoylglycerol + L-serine -> CMP + H+ + phosphatidylserine (dihexadecanoyl, n-C16:0) | cytoplasm | 2.7.8.8 | g.31352.CDS.4459 | -
PSD160: Phosphatidylserine decarboxylase (n-C16:0) | H+ + phosphatidylserine (dihexadecanoyl, n-C16:0) -> CO2 + phosphatidylethanolamine (dihexadecanoyl, n-C16:0) | cytoplasm | 4.1.1.65 | g.31352.CDS.4178 | -
ACOAAGPATI14: isotetradecanoyl-1-acylglycerol-3-phosphate O-acyltransferase | 1-isotetradecanoyl-sn-glycerol 3-phosphate (12-methyl-tridecanoyl, iso-C14) + fa1coa,Iso-C14:0 CoA Isotetradecanoyl-CoA -> CoA + H+ + 1,2-diisotetradecanoyl-sn-glycerol 3-phosphate (12-methyl-tridecanoyl, iso-C14) | cytoplasm | 2.3.1.51 | g.31352.CDS.5074 or g.31352.CDS.3368 | -
DASYNI14: isotetradecanoyl-phosphatidate cytidylyltransferase | CTP + H+ + 1,2-diisotetradecanoyl-sn-glycerol 3-phosphate (12-methyl-tridecanoyl, iso-C14) -> CDP-1,2-diisotetradecanoylglycerol (12-methyl-tridecanoyl, iso-C14) + Diphosphate | cytoplasm | 2.7.7.41 | g.31352.CDS.2729 | -
PSSAI14: isotetradecanoyl-CDPdiacylglycerol-serine O-phosphatidyltransferase | CDP-1,2-diisotetradecanoylglycerol (12-methyl-tridecanoyl, iso-C14) + L-serine -> CMP + H+ + Phosphatidylserine (12-methyl-tridecanoyl, iso-C14) | cytoplasm | 2.7.8.8 | g.31352.CDS.4459 | -
PSDI14: isotetradecanoyl-phosphatidylserine decarboxylase | H+ + Phosphatidylserine (12-methyl-tridecanoyl, iso-C14) -> CO2 + Phosphatidylethanolamine (12-methyl-tridecanoyl, iso-C14) | cytoplasm | 4.1.1.65 | g.31352.CDS.4178 | -
ACOAAGPATI15: isopentadecanoyl-1-acylglycerol-3-phosphate O-acyltransferase | 1-isopentadecanoyl-sn-glycerol 3-phosphate (13-methyl-tetradecanoyl, iso-C15) + fa3coa,Iso-C15:0 CoA Isopentadecanoyl-CoA -> CoA + H+ + 1,2-diisopentadecanoyl-sn-glycerol 3-phosphate (13-methyl-tetradecanoyl, iso-C15) | cytoplasm | 2.3.1.51 | g.31352.CDS.5074 or g.31352.CDS.3368 | -
DASYNI15: isopentadecanoyl-phosphatidate cytidylyltransferase | CTP + H+ + 1,2-diisopentadecanoyl-sn-glycerol 3-phosphate (13-methyl-tetradecanoyl, iso-C15) -> CDP-1,2-diisopentadecanoylglycerol (13-methyl-tetradecanoyl, iso-C15) + Diphosphate | cytoplasm | 2.7.7.41 | g.31352.CDS.2729 | -
PSSAI15: isopentadecanoyl-CDPdiacylglycerol-serine O-phosphatidyltransferase | CDP-1,2-diisopentadecanoylglycerol (13-methyl-tetradecanoyl, iso-C15) + L-serine -> CMP + H+ + Phosphatidylserine (13-methyl-tetradecanoyl, iso-C15) | cytoplasm | 2.7.8.8 | g.31352.CDS.4459 | -
PSDI15: isopentadecanoyl-phosphatidylserine decarboxylase | H+ + Phosphatidylserine (13-methyl-tetradecanoyl, iso-C15) -> CO2 + Phosphatidylethanolamine (13-methyl-tetradecanoyl, iso-C15) | cytoplasm | 4.1.1.65 | g.31352.CDS.4178 | -
ACOAAGPATI16: isohexadecanoyl-1-acylglycerol-3-phosphate O-acyltransferase | 1-isohexadecanoyl-sn-glycerol 3-phosphate (14-methyl-pentadecanoyl, iso-C16) + fa6coa,Iso-C16:0 CoA Isohexadecanoyl-CoA -> CoA + H+ + 1,2-diisohexadecanoyl-sn-glycerol 3-phosphate (14-methyl-pentadecanoyl, iso-C16) | cytoplasm | 2.3.1.51 | g.31352.CDS.5074 or g.31352.CDS.3368 | -
DASYNI16: isohexadecanoyl-phosphatidate cytidylyltransferase | CTP + H+ + 1,2-diisohexadecanoyl-sn-glycerol 3-phosphate (14-methyl-pentadecanoyl, iso-C16) -> CDP-1,2-diisohexadecanoylglycerol (14-methyl-pentadecanoyl, iso-C16) + Diphosphate | cytoplasm | 2.7.7.41 | g.31352.CDS.2729 | -
PSSAI16: isohexadecanoyl-CDPdiacylglycerol-serine O-phosphatidyltransferase | CDP-1,2-diisohexadecanoylglycerol (14-methyl-pentadecanoyl, iso-C16) + L-serine -> CMP + H+ + Phosphatidylserine (14-methyl-pentadecanoyl, iso-C16) | cytoplasm | 2.7.8.8 | g.31352.CDS.4459 | -
PSDI16: isohexadecanoyl-phosphatidylserine decarboxylase | H+ + Phosphatidylserine (14-methyl-pentadecanoyl, iso-C16) -> CO2 + Phosphatidylethanolamine (14-methyl-pentadecanoyl, iso-C16) | cytoplasm | 4.1.1.65 | g.31352.CDS.4178 | -
ACOAAGPATAI15: anteisopentadecanoyl-1-acylglycerol-3-phosphate O-acyltransferase | 1-anteisopentadecanoyl-sn-glycerol 3-phosphate (12-methyl-tetradecanoyl, anteiso-C15) + fa4coa,Anteiso-C15:0 CoA Anteisopentadecanoyl-CoA -> CoA + H+ + 1,2-dianteisopentadecanoyl-sn-glycerol 3-phosphate (12-methyl-tetradecanoyl, anteiso-C15) | cytoplasm | 2.3.1.51 | g.31352.CDS.5074 or g.31352.CDS.3368 | -
DASYNAI15: anteisopentadecanoyl-phosphatidate cytidylyltransferase | CTP + H+ + 1,2-dianteisopentadecanoyl-sn-glycerol 3-phosphate (12-methyl-tetradecanoyl, anteiso-C15) -> CDP-1,2-dianteisopentadecanoylglycerol (12-methyl-tetradecanoyl, anteiso-C15) + Diphosphate | cytoplasm | 2.7.7.41 | g.31352.CDS.2729 | -
PSSAAI15: anteisopentadecanoyl-CDPdiacylglycerol-serine O-phosphatidyltransferase | CDP-1,2-dianteisopentadecanoylglycerol (12-methyl-tetradecanoyl, anteiso-C15) + L-serine -> CMP + H+ + Phosphatidylserine (12-methyl-tetradecanoyl, anteiso-C15) | cytoplasm | 2.7.8.8 | g.31352.CDS.4459 | -
PSDAI15: anteisopentadecanoyl-phosphatidylserine decarboxylase | H+ + Phosphatidylserine (12-methyl-tetradecanoyl, anteiso-C15) -> CO2 + Phosphatidylethanolamine (12-methyl-tetradecanoyl, anteiso-C15) | cytoplasm | 4.1.1.65 | g.31352.CDS.4178 | -
DASYN120: CDP-diacylglycerol synthetase (n-C12:0) | CTP + H+ + 1,2-didodecanoyl-sn-glycerol 3-phosphate -> CDP-1,2-didodecanoylglycerol + Diphosphate | cytoplasm | 2.7.7.41 | g.31352.CDS.2729 | -
PSSA120: Phosphatidylserine syntase (n-C12:0) | CDP-1,2-didodecanoylglycerol + L-serine -> CMP + H+ + phosphatidylserine (didodecanoyl, n-C12:0) | cytoplasm | 2.7.8.8 | g.31352.CDS.4459 | -
PSD120: Phosphatidylserine decarboxylase (n-C12:0) | H+ + phosphatidylserine (didodecanoyl, n-C12:0) -> CO2 + phosphatidylethanolamine (didodecanoyl, n-C12:0) | cytoplasm | 4.1.1.65 | g.31352.CDS.4178 | -
AGPAT140: 1-tetradecanoyl-sn-glycerol 3-phosphate O-acyltransferase (n-C14:0) | 1-tetradecanoyl-sn-glycerol 3-phosphate + Myristoyl-ACP (n-C14:0ACP) -> acyl carrier protein + 1,2-ditetradecanoyl-sn-glycerol 3-phosphate | cytoplasm | 2.3.1.51 | g.31352.CDS.5074 or g.31352.CDS.3368 | -
AGPAT141: 1-tetradec-7-enoyl-sn-glycerol 3-phosphate O-acyltransferase (n-C14:1) | 1-tetradec-7-enoyl-sn-glycerol 3-phosphate + cis-tetradec-7-enoyl-[acyl-carrier protein] (n-C14:1) -> acyl carrier protein + 1,2-ditetradec-7-enoyl-sn-glycerol 3-phosphate | cytoplasm | 2.3.1.51 | g.31352.CDS.5074 or g.31352.CDS.3368 | -
DASYN141: CDP-diacylglycerol synthetase (n-C14:1) | CTP + H+ + 1,2-ditetradec-7-enoyl-sn-glycerol 3-phosphate -> CDP-1,2-ditetradec-7-enoylglycerol + Diphosphate | cytoplasm | 2.7.7.41 | g.31352.CDS.2729 | -
PSSA141: Phosphatidylserine syntase (n-C14:1) | CDP-1,2-ditetradec-7-enoylglycerol + L-serine -> CMP + H+ + phosphatidylserine (ditetradec-7-enoyl, n-C14:1) | cytoplasm | 2.7.8.8 | g.31352.CDS.4459 | -
PSD141: Phosphatidylserine decarboxylase (n-C14:1) | H+ + phosphatidylserine (ditetradec-7-enoyl, n-C14:1) -> CO2 + phosphatidylethanolamine (ditetradec-7-enoyl, n-C14:1) | cytoplasm | 4.1.1.65 | g.31352.CDS.4178 | -
AGPAT160: 1-hexadecanoyl-sn-glycerol 3-phosphate O-acyltransferase (n-C16:0) | 1-hexadecanoyl-sn-glycerol 3-phosphate + Palmitoyl-ACP (n-C16:0ACP) -> acyl carrier protein + 1,2-dihexadecanoyl-sn-glycerol 3-phosphate | cytoplasm | 2.3.1.51 | g.31352.CDS.3368 or g.31352.CDS.5074 | -
AGPAT161: 1-hexadec-7-enoyl-sn-glycerol 3-phosphate O-acyltransferase (n-C16:1) | 1-hexadec-9-enoyl-sn-glycerol 3-phosphate + cis-hexadec-9-enoyl-[acyl-carrier protein] (n-C16:1) -> acyl carrier protein + 1,2-dihexadec-9-enoyl-sn-glycerol 3-phosphate | cytoplasm | 2.3.1.51 | g.31352.CDS.5074 or g.31352.CDS.3368 | -
DASYN161: CDP-diacylglycerol synthetase (n-C16:1) | CTP + H+ + 1,2-dihexadec-9-enoyl-sn-glycerol 3-phosphate -> CDP-1,2-dihexadec-9-enoylglycerol + Diphosphate | cytoplasm | 2.7.7.41 | g.31352.CDS.2729 | -
PSSA161: Phosphatidylserine syntase (n-C16:1) | CDP-1,2-dihexadec-9-enoylglycerol + L-serine -> CMP + H+ + phosphatidylserine (dihexadec-9-enoyl, n-C16:1) | cytoplasm | 2.7.8.8 | g.31352.CDS.4459 | -
PSD161: Phosphatidylserine decarboxylase (n-C16:1) | H+ + phosphatidylserine (dihexadec-9-enoyl, n-C16:1) -> CO2 + phosphatidylethanolamine (dihexadec-9enoyl, n-C16:1) | cytoplasm | 4.1.1.65 | g.31352.CDS.4178 | -
AGPAT181: 1-octadec-7-enoyl-sn-glycerol 3-phosphate O-acyltransferase (n-C18:1) | 1-octadec-11-enoyl-sn-glycerol 3-phosphate + cis-octadec-11-enoyl-[acyl-carrier protein] (n-C18:1) -> acyl carrier protein + 1,2-dioctadec-11-enoyl-sn-glycerol 3-phosphate | cytoplasm | 2.3.1.51 | g.31352.CDS.3368 or g.31352.CDS.5074 | -
DASYN181: CDP-diacylglycerol synthetase (n-C18:1) | CTP + H+ + 1,2-dioctadec-11-enoyl-sn-glycerol 3-phosphate -> CDP-1,2-dioctadec-11-enoylglycerol + Diphosphate | cytoplasm | 2.7.7.41 | g.31352.CDS.2729 | -
PSSA181: Phosphatidylserine syntase (n-C18:1) | CDP-1,2-dioctadec-11-enoylglycerol + L-serine -> CMP + H+ + phosphatidylserine (dioctadec-11-enoyl, n-C18:1) | cytoplasm | 2.7.8.8 | g.31352.CDS.4459 | -
PSD181: Phosphatidylserine decarboxylase (n-C18:1) | H+ + phosphatidylserine (dioctadec-11-enoyl, n-C18:1) -> CO2 + phosphatidylethanolamine (dioctadec-11-enoyl, n-C18:1) | cytoplasm | 4.1.1.65 | g.31352.CDS.4178 | -
AHCYSNS: S-adenosylhomocysteine nucleosidase | S-Adenosyl-L-homocysteine + H2O -> Adenine + S-Ribosyl-L-homocysteine | cytoplasm | 3.2.2.9 | - | -
CHCOAL: 6-carboxyhexanoate-CoA ligase | ATP + CoA + Pimelate -> AMP + Pimeloyl-CoA + Diphosphate | cytoplasm | 6.2.1.14 | - | -
DAGK120: diacylglycerol kinase (n-C12:0) | 1,2-Diacyl-sn-glycerol (didodecanoyl, n-C12:0) + ATP -> ADP + H+ + 1,2-didodecanoyl-sn-glycerol 3-phosphate | cytoplasm | 2.7.1.107 | g.31352.CDS.5099 | -
DAGK140: diacylglycerol kinase (n-C14:0) | 1,2-Diacyl-sn-glycerol (ditetradecanoyl, n-C14:0) + ATP -> ADP + H+ + 1,2-ditetradecanoyl-sn-glycerol 3-phosphate | cytoplasm | 2.7.1.107 | g.31352.CDS.5099 | -
DAGK141: diacylglycerol kinase (n-C14:1) | 1,2-Diacyl-sn-glycerol (ditetradec-7-enoyl, n-C14:1) + ATP -> ADP + H+ + 1,2-ditetradec-7-enoyl-sn-glycerol 3-phosphate | cytoplasm | 2.7.1.107 | g.31352.CDS.5099 | -
DAGK160: diacylglycerol kinase (n-C16:0) | 1,2-Diacyl-sn-glycerol (dihexadecanoyl, n-C16:0) + ATP -> ADP + H+ + 1,2-dihexadecanoyl-sn-glycerol 3-phosphate | cytoplasm | 2.7.1.107 | g.31352.CDS.5099 | -
DAGK161: diacylglycerol kinase (n-C16:1) | 1,2-Diacyl-sn-glycerol (dihexadec-9-enoyl, n-C16:1) + ATP -> ADP + H+ + 1,2-dihexadec-9-enoyl-sn-glycerol 3-phosphate | cytoplasm | 2.7.1.107 | g.31352.CDS.5099 | -
DAGK180: diacylglycerol kinase (n-C18:0) | 1,2-Diacyl-sn-glycerol (dioctadecanoyl, n-C18:0) + ATP -> ADP + H+ + 1,2-dioctadecanoyl-sn-glycerol 3-phosphate | cytoplasm | 2.7.1.107 | g.31352.CDS.5099 | -
DAGK181: diacylglycerol kinase (n-C18:1) | 1,2-Diacyl-sn-glycerol (dioctadec-11-enoyl, n-C18:1) + ATP -> ADP + H+ + 1,2-dioctadec-11-enoyl-sn-glycerol 3-phosphate | cytoplasm | 2.7.1.107 | g.31352.CDS.5099 | -
GPDDA1: Glycerophosphodiester Phosphodiesterase (Glycerophosphocholine) | sn-Glycero-3-phosphocholine + H2O -> Choline + Glycerol 3-phosphate + H+ | cytoplasm | 3.1.4.2, 3.1.4.46 | g.31352.CDS.3956 | -
IAHDGK: anteisoheptadecanoyl-Diacylglycerol kinase | 1,2-Dianteisoheptadecanoyl-sn-glycerol + ATP -> ADP + H+ + 1,2-dianteisoheptadecanoyl-sn-glycerol 3-phosphate (14-methyl-hexadecanoyl, anteiso-C17) | cytoplasm | 2.7.1.107 | g.31352.CDS.5099 | -
IAPDGK: anteisopentadecanoyl-Diacylglycerol kinase | 1,2-Dianteisopentadecanoyl-sn-glycerol + ATP -> ADP + H+ + 1,2-dianteisopentadecanoyl-sn-glycerol 3-phosphate (12-methyl-tetradecanoyl, anteiso-C15) | cytoplasm | 2.7.1.107 | g.31352.CDS.5099 | -
IHDGK: isoheptadecanoyl-Diacylglycerol kinase | 1,2-Diisoheptadecanoyl-sn-glycerol + ATP -> ADP + H+ + 1,2-diisoheptadecanoyl-sn-glycerol 3-phosphate (15-methyl-hexadecanoyl, iso-C17) | cytoplasm | 2.7.1.107 | g.31352.CDS.5099 | -
IHXDGK: isohexadecanoyl-Diacylglycerol kinase | 1,2-Diisohexadecanoyl-sn-glycerol + ATP -> ADP + H+ + 1,2-diisohexadecanoyl-sn-glycerol 3-phosphate (14-methyl-pentadecanoyl, iso-C16) | cytoplasm | 2.7.1.107 | g.31352.CDS.5099 | -
IPDGK: isopentadecanoyl-Diacylglycerol kinase | 1,2-Diisopentadecanoyl-sn-glycerol + ATP -> ADP + H+ + 1,2-diisopentadecanoyl-sn-glycerol 3-phosphate (13-methyl-tetradecanoyl, iso-C15) | cytoplasm | 2.7.1.107 | g.31352.CDS.5099 | -
ITDGK: isotetradecanoyl-Diacylglycerol kinase | 1,2-Diisotetradecanoyl-sn-glycerol + ATP -> ADP + H+ + 1,2-diisotetradecanoyl-sn-glycerol 3-phosphate (12-methyl-tridecanoyl, iso-C14) | cytoplasm | 2.7.1.107 | g.31352.CDS.5099 | -
LPLIPAL1A120: Lysophospholipase L1 (2-acylglycerophosphotidate, n-C12:0) | 1-acyl-sn-glycerol 3-phosphate(2-) + H2O -> laurate + Glycerol 3-phosphate + H+ | cytoplasm | 3.1.1.5 | g.31352.CDS.5422 | -
LPLIPAL1A140: Lysophospholipase L1 (2-acylglycerophosphotidate, n-C14:0) | 1-tetradecanoyl-sn-glycerol 3-phosphate + H2O -> Glycerol 3-phosphate + H+ + tetradecanoate (n-C14:0) | cytoplasm | 3.1.1.5 | g.31352.CDS.5422 | -
LPLIPAL1A141: Lysophospholipase L1 (2-acylglycerophosphotidate, n-C14:1) | 1-tetradec-7-enoyl-sn-glycerol 3-phosphate + H2O -> Glycerol 3-phosphate + H+ + tetradecenoate (n-C14:1) | cytoplasm | 3.1.1.5 | g.31352.CDS.5422 | -
LPLIPAL1A160: Lysophospholipase L1 (2-acylglycerophosphotidate, n-C16:0) | 1-hexadecanoyl-sn-glycerol 3-phosphate + H2O -> Glycerol 3-phosphate + H+ + Hexadecanoate (n-C16:0) | cytoplasm | 3.1.1.5 | g.31352.CDS.5422 | -
LPLIPAL1A161: Lysophospholipase L1 (2-acylglycerophosphotidate, n-C16:1) | 1-hexadec-9-enoyl-sn-glycerol 3-phosphate + H2O -> Glycerol 3-phosphate + H+ + Hexadecenoate (n-C16:1) | cytoplasm | 3.1.1.5 | g.31352.CDS.5422 | -
LPLIPAL1A181: Lysophospholipase L1 (2-acylglycerophosphotidate, n-C18:1) | 1-octadec-11-enoyl-sn-glycerol 3-phosphate + H2O -> Glycerol 3-phosphate + H+ + octadecenoate (n-C18:1) | cytoplasm | 3.1.1.5 | g.31352.CDS.5422 | -
LPLIPAL1E120: Lysophospholipase L1 (2-acylglycerophosphoethanolamine, n-C12:0) | 1-Acyl-sn-glycero-3-phosphoethanolamine (n-C12:0) + H2O -> laurate + sn-Glycero-3-phosphoethanolamine + H+ | cytoplasm | 3.1.1.5 | g.31352.CDS.5422 | -
GPDDA2: Glycerophosphodiester phosphodiesterase (Glycerophosphoethanolamine) | sn-Glycero-3-phosphoethanolamine + H2O -> Ethanolamine + Glycerol 3-phosphate + H+ | cytoplasm | 3.1.4.46 | g.31352.CDS.3956 | -
LPLIPAL1E140: Lysophospholipase L1 (2-acylglycerophosphoethanolamine, n-C14:0) | 1-Acyl-sn-glycero-3-phosphoethanolamine (n-C14:0) + H2O -> sn-Glycero-3-phosphoethanolamine + H+ + tetradecanoate (n-C14:0) | cytoplasm | 3.1.1.5 | g.31352.CDS.5422 | -
LPLIPAL1E141: Lysophospholipase L1 (2-acylglycerophosphoethanolamine, n-C14:1) | 1-Acyl-sn-glycero-3-phosphoethanolamine (n-C14:1) + H2O -> sn-Glycero-3-phosphoethanolamine + H+ + tetradecenoate (n-C14:1) | cytoplasm | 3.1.1.5 | g.31352.CDS.5422 | -
LPLIPAL1E160: Lysophospholipase L1 (2-acylglycerophosphoethanolamine, n-C16:0) | 1-Acyl-sn-glycero-3-phosphoethanolamine (n-C16:0) + H2O -> sn-Glycero-3-phosphoethanolamine + H+ + Hexadecanoate (n-C16:0) | cytoplasm | 3.1.1.5 | g.31352.CDS.5422 | -
LPLIPAL1E161: Lysophospholipase L1 (2-acylglycerophosphoethanolamine, n-C16:1) | 1-Acyl-sn-glycero-3-phosphoethanolamine (n-C16:1) + H2O -> sn-Glycero-3-phosphoethanolamine + H+ + Hexadecenoate (n-C16:1) | cytoplasm | 3.1.1.5 | g.31352.CDS.5422 | -
LPLIPAL1E180: Lysophospholipase L1 (2-acylglycerophosphoethanolamine, n-C18:0) | 1-Acyl-sn-glycero-3-phosphoethanolamine (n-C18:0) + H2O -> sn-Glycero-3-phosphoethanolamine + H+ + octadecanoate (n-C18:0) | cytoplasm | 3.1.1.5 | g.31352.CDS.5422 | -
LPLIPAL1E181: Lysophospholipase L1 (2-acylglycerophosphoethanolamine, n-C18:1) | 1-Acyl-sn-glycero-3-phosphoethanolamine (n-C18:1) + H2O -> sn-Glycero-3-phosphoethanolamine + H+ + octadecenoate (n-C18:1) | cytoplasm | 3.1.1.5 | g.31352.CDS.5422 | -
LPLIPAL1G120: Lysophospholipase L1 (2-acylglycerophosphoglycerol, n-C12:0) | 1-Acyl-sn-glycero-3-phosphoglycerol (n-C12:0) + H2O -> laurate + Glycerophosphoglycerol + H+ | cytoplasm | 3.1.1.5 | g.31352.CDS.5422 | -
GPDDA4: Glycerophosphodiester phosphodiesterase (Glycerophosphoglycerol) | Glycerophosphoglycerol + H2O -> Glycerol 3-phosphate + Glycerol + H+ | cytoplasm | 3.1.4.46 | g.31352.CDS.3956 | -
LPLIPAL1G140: Lysophospholipase L1 (2-acylglycerophosphoglycerol, n-C14:0) | 1-Acyl-sn-glycero-3-phosphoglycerol (n-C14:0) + H2O -> Glycerophosphoglycerol + H+ + tetradecanoate (n-C14:0) | cytoplasm | 3.1.1.5 | g.31352.CDS.5422 | -
LPLIPAL1G141: Lysophospholipase L1 (2-acylglycerophosphoglycerol, n-C14:1) | 1-Acyl-sn-glycero-3-phosphoglycerol (n-C14:1) + H2O -> Glycerophosphoglycerol + H+ + tetradecenoate (n-C14:1) | cytoplasm | 3.1.1.5 | g.31352.CDS.5422 | -
LPLIPAL1G160: Lysophospholipase L1 (2-acylglycerophosphoglycerol, n-C16:0) | 1-Acyl-sn-glycero-3-phosphoglycerol (n-C16:0) + H2O -> Glycerophosphoglycerol + H+ + Hexadecanoate (n-C16:0) | cytoplasm | 3.1.1.5 | g.31352.CDS.5422 | -
LPLIPAL1G161: Lysophospholipase L1 (2-acylglycerophosphoglycerol, n-C16:1) | 1-Acyl-sn-glycero-3-phosphoglycerol (n-C16:1) + H2O -> Glycerophosphoglycerol + H+ + Hexadecenoate (n-C16:1) | cytoplasm | 3.1.1.5 | g.31352.CDS.5422 | -
LPLIPAL1G180: Lysophospholipase L1 (2-acylglycerophosphoglycerol, n-C18:0) | 1-Acyl-sn-glycero-3-phosphoglycerol (n-C18:0) + H2O -> Glycerophosphoglycerol + H+ + octadecanoate (n-C18:0) | cytoplasm | 3.1.1.5 | g.31352.CDS.5422 | -
LPLIPAL1G181: Lysophospholipase L1 (2-acylglycerophosphoglycerol, n-C18:1) | 1-Acyl-sn-glycero-3-phosphoglycerol (n-C18:1) + H2O -> Glycerophosphoglycerol + H+ + octadecenoate (n-C18:1) | cytoplasm | 3.1.1.5 | g.31352.CDS.5422 | -
LPLIPAL2A120: Lysophospholipase L2 (2-acylglycerophosphotidate, n-C12:0) | 2-dodecanoyl-sn-glycerol 3-phosphate + H2O -> laurate + Glycerol 3-phosphate + 2 H+ | cytoplasm | 3.1.1.5 | g.31352.CDS.5422 | -
LPLIPAL2A140: Lysophospholipase L2 (2-acylglycerophosphotidate, n-C14:0) | 2-tetradecanoyl-sn-glycerol 3-phosphate + H2O -> Glycerol 3-phosphate + 2 H+ + tetradecanoate (n-C14:0) | cytoplasm | 3.1.1.5 | g.31352.CDS.5422 | -
LPLIPAL2A141: Lysophospholipase L2 (2-acylglycerophosphotidate, n-C14:1) | 2-tetradec-7-enoyl-sn-glycerol 3-phosphate + H2O -> Glycerol 3-phosphate + 2 H+ + tetradecenoate (n-C14:1) | cytoplasm | 3.1.1.5 | g.31352.CDS.5422 | -
LPLIPAL2A160: Lysophospholipase L2 (2-acylglycerophosphotidate, n-C16:0) | 2-hexadecanoyl-sn-glycerol 3-phosphate + H2O -> Glycerol 3-phosphate + 2 H+ + Hexadecanoate (n-C16:0) | cytoplasm | 3.1.1.5 | g.31352.CDS.5422 | -
LPLIPAL2A161: Lysophospholipase L2 (2-acylglycerophosphotidate, n-C16:1) | 2-hexadec-9-enoyl-sn-glycerol 3-phosphate + H2O -> Glycerol 3-phosphate + 2 H+ + Hexadecenoate (n-C16:1) | cytoplasm | 3.1.1.5 | g.31352.CDS.5422 | -
LPLIPAL2A180: Lysophospholipase L2 (2-acylglycerophosphotidate, n-C18:0) | 2-octadecanoyl-sn-glycerol 3-phosphate + H2O -> Glycerol 3-phosphate + 2 H+ + octadecanoate (n-C18:0) | cytoplasm | 3.1.1.5 | g.31352.CDS.5422 | -
LPLIPAL2A181: Lysophospholipase L2 (2-acylglycerophosphotidate, n-C18:1) | 2-octadec-11-enoyl-sn-glycerol 3-phosphate + H2O -> Glycerol 3-phosphate + 2 H+ + octadecenoate (n-C18:1) | cytoplasm | 3.1.1.5 | g.31352.CDS.5422 | -
LPLIPAL2E120: Lysophospholipase L2 (2-acylglycerophosphoethanolamine, n-C12:0) | 2-Acyl-sn-glycero-3-phosphoethanolamine (n-C12:0) + H2O -> laurate + sn-Glycero-3-phosphoethanolamine + H+ | cytoplasm | 3.1.1.5 | g.31352.CDS.5422 | -
LPLIPAL2E140: Lysophospholipase L2 (2-acylglycerophosphoethanolamine, n-C14:0) | 2-Acyl-sn-glycero-3-phosphoethanolamine (n-C14:0) + H2O -> sn-Glycero-3-phosphoethanolamine + H+ + tetradecanoate (n-C14:0) | cytoplasm | 3.1.1.5 | g.31352.CDS.5422 | -
LPLIPAL2E141: Lysophospholipase L2 (2-acylglycerophosphoethanolamine, n-C14:1) | 2-Acyl-sn-glycero-3-phosphoethanolamine (n-C14:1) + H2O -> sn-Glycero-3-phosphoethanolamine + H+ + tetradecenoate (n-C14:1) | cytoplasm | 3.1.1.5 | g.31352.CDS.5422 | -
LPLIPAL2E160: Lysophospholipase L2 (2-acylglycerophosphoethanolamine, n-C16:0) | 2-Acyl-sn-glycero-3-phosphoethanolamine (n-C16:0) + H2O -> sn-Glycero-3-phosphoethanolamine + H+ + Hexadecanoate (n-C16:0) | cytoplasm | 3.1.1.5 | g.31352.CDS.5422 | -
LPLIPAL2E161: Lysophospholipase L2 (2-acylglycerophosphoethanolamine, n-C16:1) | 2-Acyl-sn-glycero-3-phosphoethanolamine (n-C16:1) + H2O -> sn-Glycero-3-phosphoethanolamine + H+ + Hexadecenoate (n-C16:1) | cytoplasm | 3.1.1.5 | g.31352.CDS.5422 | -
LPLIPAL2E180: Lysophospholipase L2 (2-acylglycerophosphoethanolamine, n-C18:0) | 2-Acyl-sn-glycero-3-phosphoethanolamine (n-C18:0) + H2O -> sn-Glycero-3-phosphoethanolamine + H+ + octadecanoate (n-C18:0) | cytoplasm | 3.1.1.5 | g.31352.CDS.5422 | -
LPLIPAL2E181: Lysophospholipase L2 (2-acylglycerophosphoethanolamine, n-C18:1) | 2-Acyl-sn-glycero-3-phosphoethanolamine (n-C18:1) + H2O -> sn-Glycero-3-phosphoethanolamine + H+ + octadecenoate (n-C18:1) | cytoplasm | 3.1.1.5 | g.31352.CDS.5422 | -
LPLIPAL2G120: Lysophospholipase L2 (2-acylglycerophosphoglycerol, n-C12:0) | 2-Acyl-sn-glycero-3-phosphoglycerol (n-C12:0) + H2O -> laurate + Glycerophosphoglycerol + H+ | cytoplasm | 3.1.1.5 | g.31352.CDS.5422 | -
LPLIPAL2G140: Lysophospholipase L2 (2-acylglycerophosphoglycerol, n-C14:0) | 2-Acyl-sn-glycero-3-phosphoglycerol (n-C14:0) + H2O -> Glycerophosphoglycerol + H+ + tetradecanoate (n-C14:0) | cytoplasm | 3.1.1.5 | g.31352.CDS.5422 | -
LPLIPAL2G141: Lysophospholipase L2 (2-acylglycerophosphoglycerol, n-C14:1) | 2-Acyl-sn-glycero-3-phosphoglycerol (n-C14:1) + H2O -> Glycerophosphoglycerol + H+ + tetradecenoate (n-C14:1) | cytoplasm | 3.1.1.5 | g.31352.CDS.5422 | -
LPLIPAL2G160: Lysophospholipase L2 (2-acylglycerophosphoglycerol, n-C16:0) | 2-Acyl-sn-glycero-3-phosphoglycerol (n-C16:0) + H2O -> Glycerophosphoglycerol + H+ + Hexadecanoate (n-C16:0) | cytoplasm | 3.1.1.5 | g.31352.CDS.5422 | -
LPLIPAL2G161: Lysophospholipase L2 (2-acylglycerophosphoglycerol, n-C16:1) | 2-Acyl-sn-glycero-3-phosphoglycerol (n-C16:1) + H2O -> Glycerophosphoglycerol + H+ + Hexadecenoate (n-C16:1) | cytoplasm | 3.1.1.5 | g.31352.CDS.5422 | -
LPLIPAL2G180: Lysophospholipase L2 (2-acylglycerophosphoglycerol, n-C18:0) | 2-Acyl-sn-glycero-3-phosphoglycerol (n-C18:0) + H2O -> Glycerophosphoglycerol + H+ + octadecanoate (n-C18:0) | cytoplasm | 3.1.1.5 | g.31352.CDS.5422 | -
LPLIPAL2G181: Lysophospholipase L2 (2-acylglycerophosphoglycerol, n-C18:1) | 2-Acyl-sn-glycero-3-phosphoglycerol (n-C18:1) + H2O -> Glycerophosphoglycerol + H+ + octadecenoate (n-C18:1) | cytoplasm | 3.1.1.5 | g.31352.CDS.5422 | -
PETHCT: Phosphoethanolamine Cytidyltransferase | CTP + O-phosphonatoethanaminium(1-) + H+ -> CDP-ethanolamine(1-) + Diphosphate | cytoplasm | 2.7.7.14 | g.31352.CDS.3938 | -

Genes: g.31352.CDS.2673, g.31352.CDS.3368, g.31352.CDS.5074, g.31352.CDS.2804, g.31352.CDS.1348, g.31352.CDS.4357, g.31352.CDS.5099, g.31352.CDS.2729, g.31352.CDS.163, g.31352.CDS.311, g.31352.CDS.1996, g.31352.CDS.4098, g.31352.CDS.1260, g.31352.CDS.3956, g.31352.CDS.5422, g.31352.CDS.3938, g.31352.CDS.4178, g.31352.CDS.4459